One subsystem of AGORA2 Lactobacillus iners LactinV 03V1 b, a genome-scale metabolic model of Lactobacillus iners LactinV 03V1 b, version 2.01: 6 reactions and 9 genes.
Reactions are grouped by the subsystem they have in other AGORA2 strains.

1. 5-Hydroxyisourate amidohydrolase
   5-Hydroxyisourate + Water <-> 5-Hydroxy-2-oxo-4-ureido-2,5-dihydro-1H-imidazole-5-carboxylate + proton  (cytoplasm)
   Genes: HMPREF9212_RS00700 or WP_006732109.1

2. adenosine hydrolase, EC 3.2.2.8
   Adenosine + Water -> Adenine + D-ribose  (cytoplasm)
   Genes: HMPREF9212_RS05555 or HMPREF9212_RS03430

3. N-Formiminoglycine hydroxylase
   N-Formimidoylglycine <-> 4-Imidazolone + Water + proton  (cytoplasm)
   Genes: HMPREF9212_RS04005

4. Guanine Deaminase, EC 3.5.4.3
   Guanine + Water + proton -> Ammonium + Xanthine  (cytoplasm)
   Genes: HMPREF9212_RS02710

5. Xanthine hydrolysis
   Water + Xanthine <-> 5-Ureido-4-imidazole carboxylate + proton  (cytoplasm)
   Genes: HMPREF9212_RS04005

6. xanthine phosphoribosyltransferase, EC 2.4.2.22, 2.4.2.8
   5-Phospho-alpha-D-ribose 1-diphosphate + Xanthine -> Diphosphate + Xanthosine 5-phosphate  (cytoplasm)
   Genes: HMPREF9212_RS04100 or WP_006732431.1 or HMPREF9212_RS02835

Genes: HMPREF9212_RS00700, WP_006732109.1, HMPREF9212_RS05555, HMPREF9212_RS03430, HMPREF9212_RS04005, HMPREF9212_RS02710, HMPREF9212_RS04100, WP_006732431.1, HMPREF9212_RS02835

Subsystem: Purine catabolism